GCA_000010425.1 (dienerlab/2026_strain_course): L-arginine biosynthesis IV (archaebacteria)
Organism: an organism or community that the file does not name
5 reactions and 5 genes.

1. hydrogen-carbonate:L-glutamine amido-ligase (ADP-forming, carbamate-phosphorylating) (rxn00414_c0), EC 6.3.5.5
   H2O + 2 ATP + L-Glutamine + H2CO3 → Phosphate + 2 H+ + 2 ADP + L-Glutamate + Carbamoylphosphate  (cytosol)
   Genes: AP009256_1_555 and AP009256_1_556

2. Carbamoyl-phosphate:L-ornithine carbamoyltransferase (rxn01019_c0), EC 2.1.3.3
   Carbamoylphosphate + Ornithine → Phosphate + H+ + Citrulline  (cytosol)
   Genes: AP009256_1_958

3. L-Citrulline:L-aspartate ligase (AMP-forming) (rxn01434_c0), EC 6.3.4.5
   ATP + L-Aspartate + Citrulline → PPi + 2 H+ + AMP + L-Argininosuccinate  (cytosol)
   Genes: AP009256_1_956

4. 2-(Nomega-L-arginino)succinate arginine-lyase (fumarate-forming) (rxn00802_c0), EC 4.3.2.1
   L-Argininosuccinate ⇌ Fumarate + L-Arginine  (cytosol)
   Genes: AP009256_1_955

5. rxn07456 (rxn07456_c0), EC 6.3.5.5
   2 ATP + NH3 + H2CO3 → Phosphate + 2 H+ + 2 ADP + Carbamoylphosphate  (cytosol)
   Genes: AP009256_1_555 and AP009256_1_556

Genes: AP009256_1_555, AP009256_1_556, AP009256_1_955, AP009256_1_958, AP009256_1_956